Transport in Klebsiella pneumoniae UHKPC27
Subsystem of AGORA2 Klebsiella pneumoniae UHKPC27, a genome-scale metabolic model of Klebsiella pneumoniae UHKPC27, version 2.01. It holds 8 reactions.
Reactions are grouped by the subsystem they have in other AGORA2 strains.

1. 5-aminosalicylic acid ABC transporter, periplasmatic (5ASAabcpp)
   5-Aminosalicylic Acid (Mesalamine) [periplasm] + ATP [cytoplasm] + H2O [cytoplasm] → 5-Aminosalicylic Acid (Mesalamine) [cytoplasm] + ADP [cytoplasm] + H+ [cytoplasm] + phosphate [cytoplasm]

2. N-Acetyl-5-Aminosalicylic Acid ABC transporter, periplasmatic (AC5ASAabcpp)
   N-Acetyl-5-Aminosalicylic Acid [cytoplasm] + ATP [cytoplasm] + H2O [cytoplasm] → N-Acetyl-5-Aminosalicylic Acid [periplasm] + ADP [cytoplasm] + H+ [cytoplasm] + phosphate [cytoplasm]

3. N-Acetylisoniazid ABC transporter, periplasmatic (ACISNZDabcpp)
   N-Acetylisoniazid [cytoplasm] + ATP [cytoplasm] + H2O [cytoplasm] → N-Acetylisoniazid [periplasm] + ADP [cytoplasm] + H+ [cytoplasm] + phosphate [cytoplasm]

4. Benzoate Transport (Diffusion), periplasmatic (BZtpp)
   benzoate [periplasm] ⇌ benzoate [cytoplasm]

5. Isoniazid ABC transporter, periplasmatic (ISNZDabcpp)
   ATP [cytoplasm] + H2O [cytoplasm] + Isoniazid [periplasm] → ADP [cytoplasm] + H+ [cytoplasm] + Isoniazid [cytoplasm] + phosphate [cytoplasm]

6. Mucolactone diffusion extracellular to periplasm (MUCLtex)
   mucolactone [extracellular] ⇌ mucolactone [periplasm]

7. Mucolactone transport in via proton symport reversible periplasmatic (MUCLt2rpp)
   H+ [periplasm] + mucolactone [periplasm] ⇌ H+ [cytoplasm] + mucolactone [cytoplasm]

8. Trimethylamine N-oxide transport via proton symport, reversible, periplasmatic (TMAOt2rpp)
   H+ [periplasm] + Trimethylamine N-oxide [periplasm] ⇌ H+ [cytoplasm] + Trimethylamine N-oxide [cytoplasm]